One subsystem of Path2Models BMID000000141646, a genome-scale metabolic model of Petrotoga mobilis (strain DSM 10674 / SJ95): 14 reactions and 19 genes.
The model assigns no subsystems; reactions are grouped by the KEGG pathway of their KEGG reaction, so a group may be only a fragment of its pathway. Arrows are two-way because the pipeline did not curate directions.

reaction | equation | compartment | EC | gene rule | PMID
UDP-N-acetylmuramoyl-L-alanyl-D-glutamyl-meso-2,6-diaminoheptanedioate:D-alanyl-D-alanine ligase(ADP-forming) | H(+) + UDP-N-acetylmuramoyl-L-alanyl-D-glutamyl-6-carboxy-L-lysyl-D-alanyl-D-alanine + ADP + phosphate ⇌ UDP-N-acetylmuramoyl-L-alanyl-D-gamma-glutamyl-meso-2,6-diaminoheptanedioate(4-) + ATP + D-alanyl-D-alanine | intracellular | 6.3.2.10, 6.3.2.15 | Pmob_1821 or MetaCyc_GH51_1869_MONOMER | -
D-alanine:D-alanine ligase (ADP-forming) | H(+) + D-alanyl-D-alanine + ADP + phosphate ⇌ 2 D-alanine zwitterion + ATP | intracellular | 6.3.2.4 | Pmob_1643 or MetaCyc_GH51_1685_MONOMER | -
UDP-N-acetylmuramoyl-L-alanyl-D-glutamyl-L-lysine:alanyl-D-alanine ligase (ADP-forming) | H(+) + ADP + UDP-N-acetyl-alpha-D-muramoyl-L-alanyl-gamma-D-glutamyl-L-lysyl-D-alanyl-D-alanine + phosphate ⇌ ATP + D-alanyl-D-alanine + UDP-N-acetylmuramoyl-L-alanyl-D-gamma-glutamyl-L-lysine(3-) | intracellular | 6.3.2.10 | Pmob_1821 | -
UDP-N-acetylmuramoyl-L-alanyl-D-glutamate:(L)-meso-2,6-diaminoheptanedioate gamma-ligase (ADP-forming) | H(+) + UDP-N-acetylmuramoyl-L-alanyl-D-gamma-glutamyl-meso-2,6-diaminoheptanedioate(4-) + ADP + phosphate ⇌ ATP + meso-2,6-diaminopimelic acid dizwitterion + UDP-N-acetylmuramoyl-L-alanyl-D-glutamate(4-) | intracellular | 6.3.2.13 | Pmob_1822 or MetaCyc_GH51_1870_MONOMER | -
UDP-N-acetylmuramoyl-L-alanine:D-glutamate ligase(ADP-forming) | H(+) + ADP + phosphate + UDP-N-acetylmuramoyl-L-alanyl-D-glutamate(4-) ⇌ UDP-N-acetylmuramoyl-L-alaninate(3-) + ATP + D-glutamate | intracellular | 6.3.2.9 | Pmob_1819 or MetaCyc_GH51_1867_MONOMER | -
UDP-N-acetylmuramate:L-alanine ligase (ADP-forming) | H(+) + UDP-N-acetylmuramoyl-L-alaninate(3-) + ADP + phosphate ⇌ ATP + L-alanine zwitterion + UDP-N-acetyl-alpha-D-muramate | intracellular | 6.3.2.8 | Pmob_1651 or MetaCyc_GH51_1696_MONOMER | -
UDP-N-acetylmuramate:NADP+ oxidoreductase | H(+) + NADH(2-) + UDP-N-acetyl-3-O-(1-carboxylatovinyl)-alpha-D-glucosamine ⇌ UDP-N-acetyl-alpha-D-muramate + NAD(+) | intracellular | 1.1.1.158 | Pmob_0974 | -
UDP-N-acetylmuramate:NADP+ oxidoreductase | H(+) + UDP-N-acetyl-3-O-(1-carboxylatovinyl)-alpha-D-glucosamine + NADPH ⇌ NADP(+) + UDP-N-acetyl-alpha-D-muramate | intracellular | 1.1.1.158 | Pmob_0974 or MetaCyc_GH51_1007_MONOMER | -
undecaprenyl-diphosphate phosphohydrolase | H2O + Undecaprenyl diphosphate ⇌ H(+) + ditrans,octacis-undecaprenyl phosphate + phosphate | intracellular | 3.6.1.27 | Pmob_1197 | -
UDPMurAc(oyl-L-Ala-D-gamma-Glu-L-Lys-D-Ala-D-Ala):undecaprenyl-phosphate phospho-N-acetylmuramoyl-pentapeptide-transferase | undecaprenyldiphosphonato-N-acetylmuramoyl-L-alanyl-D-gamma-glutamyl-L-lysyl-D-alanyl-D-alanine + UMP(2-) ⇌ UDP-N-acetyl-alpha-D-muramoyl-L-alanyl-gamma-D-glutamyl-L-lysyl-D-alanyl-D-alanine + ditrans,octacis-undecaprenyl phosphate | intracellular | 2.7.8.13 | Pmob_1820 | -
UDP-N-acetylmuramoyl-L-alanyl-gamma-D-glutamyl-meso-2,6-diaminopimeloyl-D-alanyl-D-alanine:undecaprenyl-phosphate phospho-N-acetylmuramoyl-pentapeptide-transferase | UDP-N-acetylmuramoyl-L-alanyl-D-glutamyl-6-carboxy-L-lysyl-D-alanyl-D-alanine + ditrans,octacis-undecaprenyl phosphate ⇌ N-acetylmuramoyl-L-alanyl-D-glutamyl-meso-2,6-diaminopimelyl-D-alanyl-D-alanine-diphosphoundecaprenol + UMP(2-) | intracellular | 2.7.8.13 | Pmob_1820 or MetaCyc_GH51_1868_MONOMER | -
UDP-N-acetyl-D-glucosamine:undecaprenyl-diphospho-N-acetylmuramoyl-L-alanyl-gamma-D-glutamyl-meso-2,6-diaminopimeloyl-D-alanyl-D-alanine 4-beta-N-acetylglucosaminlytransferase | H(+) + N-acetylmuramoyl-L-alanyl-D-glutamyl-meso-2,6-diaminopimelyl-D-alanyl-D-alanine-diphosphoundecaprenyl-N-acetylglucosamine + UDP ⇌ N-acetylmuramoyl-L-alanyl-D-glutamyl-meso-2,6-diaminopimelyl-D-alanyl-D-alanine-diphosphoundecaprenol + UDP-N-acetyl-alpha-D-glucosamine(2-) | intracellular | 2.4.1.227 | Pmob_1652 or MetaCyc_GH51_1697_MONOMER | -
Phosphoenolpyruvate:UDP-N-acetyl-D-glucosamine 1-carboxyvinyl-transferase | UDP-N-acetyl-alpha-D-glucosamine(2-) + phosphoenolpyruvate ⇌ UDP-N-acetyl-3-O-(1-carboxylatovinyl)-alpha-D-glucosamine + phosphate | intracellular | 2.5.1.7 | Pmob_0055 or MetaCyc_GH51_55_MONOMER | -
UDP-N-acetyl-D-glucosamine:N-acetyl-alpha-D-muramyl(oyl-L-Ala-gamma-D-Glu-L-Lys-D-Ala-D-Ala)-diphosphoundecaprenol 4-beta-N-acetylglucosaminlytransferase | H(+) + undecaprenyldiphosphonato-N-acetyl-(N-acetylglucosaminyl)muramoyl-L-alanyl-gamma-D-glutamyl-L-lysyl-D-alanyl-D-alanine + UDP ⇌ undecaprenyldiphosphonato-N-acetylmuramoyl-L-alanyl-D-gamma-glutamyl-L-lysyl-D-alanyl-D-alanine + UDP-N-acetyl-alpha-D-glucosamine(2-) | intracellular | 2.4.1.227 | Pmob_1652 or MetaCyc_GH51_1697_MONOMER | -

Subsystem: Peptidoglycan biosynthesis